One subsystem of 1121114.32 (emmamglass/ProbioticsAndWomensHealth), a genome-scale metabolic model of Blautia producta ATCC 27340 = DSM 2950: 44 reactions and 73 genes.
The model file names no subsystems; reactions are grouped by the subsystem or pathway that their identifiers have in BiGG, VMH, KEGG or MetaCyc, so a group may be only a fragment of its pathway.
Gene identifiers with a prefix, such as ssab:SSABA_v1c00830, appear to be sequence matches in KEGG and can belong to other species.

- Cobinamide + ATP <=> Triphosphate + Adenosyl cobinamide in the cytosol. ATP:cobinamide Cobeta-adenosyltransferase (EC 2.5.1.17), encoded by ssab:SSABA_v1c00830 or bpro:PMF13cell1_00924.
- Cob(I)yrinate diamide + ATP <=> Adenosyl cobyrinate diamide + Triphosphate in the cytosol. ATP:cob(I)yrinic acid-a,c-diamide Cobeta-adenosyltransferase (EC 2.5.1.17), encoded by ssab:SSABA_v1c00830 or bpro:PMF13cell1_00924.
- Cbl + ATP <=> Calomide + Triphosphate in the cytosol. Atp:Cob(I)Alamin Co-Beta-Adenosyltransferase (EC 2.5.1.17), encoded by ssab:SSABA_v1c00830 or bpro:PMF13cell1_00924 or bpro:PMF13cell1_04114.
- alpha-Ribazole + Adenosylcobinamide-GDP <=> H+ + GMP + Calomide in the cytosol. Cobs (EC 2.7.8.26), encoded by bpro:PMF13cell1_04259.
- 4 H2O + 4 ATP + 4 L-Glutamine + Adenosyl cobyrinate diamide <=> Adenosylcobyric acid + 4 ADP + 4 Phosphate + 4 L-Glutamate + 4 H+ in the cytosol. adenosylcobyric acid synthase (glutamine-hydrolysing) (EC 6.3.5.10), encoded by lin:cbiP or bpro:PMF13cell1_04254.
- Cobyrinate + 2 H2O + 2 ATP + 2 L-Glutamine <=> Cob(II)yrinate diamide + 2 ADP + 2 Phosphate + 2 L-Glutamate + 2 H+ in the cytosol. Cobyrinate:L-Glutamine Amido-Ligase (Adp-Forming) (EC 6.3.5.11), encoded by bpro:PMF13cell1_04262.
- Hydrogenobyrinate + 2 H2O + 2 ATP + 2 L-Glutamine <=> Hydrogenobyrinate diamide + 2 ADP + 2 Phosphate + 2 L-Glutamate + 2 H+ in the cytosol. rxn06887 (EC 6.3.5.9), encoded by bpro:PMF13cell1_04262.
- Co2+ + H2O + ATP + Hydrogenobyrinate diamide <=> ADP + Phosphate + 5 H+ + Cob(II)yrinate diamide in the cytosol. Hydrogenobyrinic-Acid-A,C-Diamide:Cobalt Cobalt-Ligase (Adp-Forming) (EC 6.6.1.2), encoded by aja:AJAP_07400 or mpt:Mpe_B0391.
- FMNH2 + 2 Cob(II)yrinate diamide <=> FMN + 2 H+ + 2 Cob(I)yrinate diamide in the cytosol. cob(II)yrinic acid-a,c-diamide:FMN oxidoreductase (EC 1.16.8.1), encoded by rht:NT26_1871.
- 1-Aminopropan-2-ol + Adenosylcobyric acid <=> H2O + Adenosyl cobinamide in the cytosol. adenosylcobinamide amidohydrolase (EC 3.5.1.90), encoded by bpro:PMF13cell1_01394.
- GTP + Adenosyl cobinamide <=> Adenosyl cobinamide phosphate + GDP + H+ in the cytosol. rxn04413 (EC 2.7.1.156), encoded by bpro:PMF13cell1_04258 or bpro:PMF13cell1_04260.
- GTP + Adenosyl cobinamide phosphate <=> Adenosylcobinamide-GDP + PPi in the cytosol. Adenosyl cobinamide phosphate guanyltransferase (EC 2.7.7.62), encoded by bpro:PMF13cell1_04258 or bpro:PMF13cell1_04260.
- Adenosyl cobinamide + ATP <=> Adenosyl cobinamide phosphate + ADP + H+ in the cytosol. Adenosyl cobinamide kinase (EC 2.7.1.156), encoded by bpro:PMF13cell1_04258 or bpro:PMF13cell1_04260.
- ATP + (R)-1-Aminopropan-2-yl phosphate + Adenosylcobyric acid <=> ADP + Phosphate + H+ + Adenosyl cobinamide phosphate in the cytosol. Adenosylcobinamide-Phosphate Synthase (EC 6.3.1.10), encoded by bpro:PMF13cell1_04256 or thv:ADU37_CDS17790.
- ATP + 1-Aminopropan-2-ol + Adenosylcobyric acid <=> ADP + Phosphate + H+ + Adenosyl cobinamide in the cytosol. adenosylcobyric acid:(R)-1-aminopropan-2-ol ligase (ADP-forming) (EC 6.3.1.10), encoded by bpro:PMF13cell1_04256 or thv:ADU37_CDS17790.
- Precorrin 6B + 2 S-Adenosyl-L-methionine <=> Precorrin 8 + CO2 + 2 S-Adenosyl-homocysteine + 2 H+ in the cytosol. S-Adenosyl-L-Methionine:1-Precorrin-6Y C5,15-Methyltransferase (C-12-Decarboxylating) (EC 2.1.1.132), encoded by bpro:PMF13cell1_04263.
- Precorrin 2 + S-Adenosyl-L-methionine <=> Precorrin 3A + S-Adenosyl-homocysteine + H+ in the cytosol. S-Adenosyl-L-methionine:precorrin-4 C20-methyltransferase (EC 2.1.1.130), encoded by bpro:PMF13cell1_04267.
- Cobalt-precorrin 2 + S-Adenosyl-L-methionine <=> Cobalt-factor III + S-Adenosyl-homocysteine + H+ in the cytosol. S-adenosyl-L-methionine:cobalt-factor-II C20-methyltransferase (EC 2.1.1.151), encoded by bpro:PMF13cell1_04267.
- Precorrin 3B + S-Adenosyl-L-methionine <=> Precorrin 4 + S-Adenosyl-homocysteine + 2 H+ in the cytosol. S-Adenosyl-L-methionine:precorrin-3B C17-methyltransferase (EC 2.1.1.131), encoded by bpro:PMF13cell1_04264 or tar:TALC_01190.
- Cobalt-precorrin 3 + S-Adenosyl-L-methionine <=> Cobalt-precorrin 4 + S-Adenosyl-homocysteine + H+ in the cytosol. precorrin-3B C17-methyltransferase (EC 2.1.1.131), encoded by bpro:PMF13cell1_04264 or tar:TALC_01190.
- S-Adenosyl-L-methionine + Precorrin 4 <=> Precorrin 5 + S-Adenosyl-homocysteine + H+ in the cytosol. S-adenosyl-L-methionine:precorrin-4 C11 methyltransferase (EC 2.1.1.133), encoded by bpro:PMF13cell1_04266.
- S-Adenosyl-L-methionine + Cobalt-precorrin 4 <=> Cobalt-precorrin 5 + S-Adenosyl-homocysteine in the cytosol. Precorrin-4 C11-Methyltransferase (EC 2.1.1.133), encoded by bpro:PMF13cell1_04266.
- Cobalt-precorrin 5B + S-Adenosyl-L-methionine <=> Cobalt-precorrin 6 + S-Adenosyl-homocysteine + H+ in the cytosol. S-Adenosyl-L-Methionine:Cobalt-Precorrin-5B (C1)-Methyltransferase (EC 2.1.1.195), encoded by fpr:FP2_02770 or shi:Shel_21220 or fpa:FPR_29210 or pth:PTH_0951 or bpro:PMF13cell1_04268.
- 2 S-Adenosyl-L-methionine + UroporphyrinogenIII <=> 2 S-Adenosyl-homocysteine + H+ + Precorrin 2 in the cytosol. Uroporphyrinogen Methyltransferase (EC 2.1.1.107), encoded by bpro:PMF13cell1_04244.
- NAD + Precorrin 2 <=> NADH + 2 H+ + Sirohydrochlorin in the cytosol. S-Adenosyl-L-methionine:uroporphyrin-III C-methyltransferase (EC 1.3.1.76), encoded by bpro:PMF13cell1_04245.
- Sirohydrochlorin + Co2+ <=> 2 H+ + Cobalt-precorrin 2 in the cytosol. Anaerobic Cobalt Chelatase (EC 4.99.1.3), encoded by acac:EYQ97_08795 or kal:KALB_1452 or lgo:JCM16774_2166.
- Sirohydrochlorin + Fe2+ <=> Siroheme + 2 H+ in the cytosol. Sirohydrochlorin Ferrochelatase (EC 4.99.1.4), encoded by bpro:PMF13cell1_04245.
- H2O + Cobalt-precorrin 5 <=> H+ + Acetaldehyde + Cobalt-precorrin 5B in the cytosol. Cobalt-Precorrin5A Hydrolase (EC 3.7.1.12), encoded by bpro:PMF13cell1_04265.
- 3 H+ + Precorrin 8 <=> Hydrogenobyrinate in the cytosol. Precorrin 8X 11,12-methylmutase (EC 5.4.1.2, 5.4.99.61), encoded by bpro:PMF13cell1_04253.
- UroporphyrinogenI + 4 H+ => CoproporphyrinogenI + 4 CO2 in the cytosol. RXN-10642 (EC 4.1.1.37), encoded by caby:Cabys_1306 or bpro:PMF13cell1_03475 or caa:Caka_0351 or dru:Desru_1516 or metm:MSMTP_1908 or vbs:EGM51_06875 or pbas:SMSP2_00431 or dor:Desor_2622 or pbu:L21SP3_00004 or ddl:Desdi_2549 or bpro:PMF13cell1_04816 or ock:EXM22_12255 or ckn:Calkro_0288 or vbl:L21SP4_01213 or ccl:Clocl_0789 or mas:Mahau_0767 or taz:TREAZ_0027 or mas:Mahau_2253 or taz:TREAZ_2872.
- 4 Fe2+ + O2 + 4 H+ <=> 4 fe3 + 2 H2O in the cytosol. Ferroxidase, Iron Ii:Oxygen Oxidoreductase (EC 1.16.3.1), encoded by bsol:FSW04_14200 or roa:Pd630_LPD06573 or ccoh:SAMEA4530647_1602.
- L-Threonine phosphate + H+ => (R)-1-Aminopropan-2-yl phosphate + CO2 in the cytosol. L-threonine-O-3-phosphate carboxy-lyase (EC 4.1.1.81), encoded by bpro:PMF13cell1_04255 or bpro:PMF13cell1_02149.
- Hydroxymethylbilane <=> H2O + UroporphyrinogenIII in the cytosol. Hydroxymethylbilane hydro-lyase(cyclizing) (EC 4.2.1.75), encoded by ial:IALB_0540 or bpro:PMF13cell1_04244.
- UroporphyrinogenIII + 4 H+ => CoproporphyrinogenIII + 4 CO2 in the cytosol. Uroporphyrinogen Iii Decarboxylase (EC 4.1.1.37), encoded by caby:Cabys_1306 or bpro:PMF13cell1_03475 or caa:Caka_0351 or dru:Desru_1516 or metm:MSMTP_1908 or vbs:EGM51_06875 or pbas:SMSP2_00431 or dor:Desor_2622 or pbu:L21SP3_00004 or ddl:Desdi_2549 or bpro:PMF13cell1_04816 or ock:EXM22_12255 or ckn:Calkro_0288 or vbl:L21SP4_01213 or ccl:Clocl_0789 or mas:Mahau_0767 or taz:TREAZ_0027 or mas:Mahau_2253 or taz:TREAZ_2872.
- 2 S-Adenosyl-L-methionine + CoproporphyrinogenIII <=> 2 5'-Deoxyadenosine + 2 CO2 + 2 L-Methionine + ProtoporphyrinogenIX in the cytosol. Coproporphyrinogen-Iii:S-Adenosyl-L-Methionine Oxidoreductase(Decarboxylating) (EC 1.3.98.3, 1.3.99.22), encoded by bhk:B4U37_06295 or bpro:PMF13cell1_05010.
- ProtoporphyrinogenIX + 3 mql7 <=> Protoporphyrin + 3 Menaquinol in the cytosol. protoporphyrinogen IX:menaquinone oxidoreductase (EC 1.3.5.3), encoded by ciu:G4D55_02785 or paeq:R50912_18020 or mhaz:BHR79_08075.
- Mg + H2O + ATP + Protoporphyrin <=> Mg-protoporphyrin IX + ADP + Phosphate + 3 H+ in the cytosol. Magnesium-protoporphyrin IX chelatase (EC 6.6.1.1), encoded by stq:Spith_1491 or mka:MK0192.
- L-Glutamate1-semialdehyde <=> 5-Aminolevulinate in the cytosol. (S)-4-Amino-5-oxopentanoate 4,5-aminomutase (EC 5.4.3.8), encoded by bpro:PMF13cell1_04242.
- 2 5-Aminolevulinate => Porphobilinogen + 2 H2O + H+ in the cytosol. 5-Aminolevulinate hydro-lyase(adding 5-aminolevulinate and (EC 4.2.1.24), encoded by bpro:PMF13cell1_04243.
- Dimethylbenzimidazole + Nicotinate ribonucleotide <=> H+ + Niacin + alpha-Ribazole 5'-phosphate in the cytosol. CobT (EC 2.4.2.21), encoded by bpro:PMF13cell1_04261.
- alpha-Ribazole 5'-phosphate + H2O => alpha-Ribazole + Phosphate in the cytosol. alpha-ribazole 5-phosphate phosphatase (EC 3.1.3.73), encoded by cazo:G3A45_05480 or bpro:PMF13cell1_03450 or bpro:PMF13cell1_04257 or csq:CSCA_3234 or thep:DYI95_010310.
- Chlorophyllide + 2 H+ + Reducedferredoxin <=> 2-deacetyl-2-vinyl bacteriochlorophyllide a + Oxidizedferredoxin in the cytosol. 3-vinylbacteriochlorophyllide-a:ferredoxin oxidoreductase, encoded by rbl:B6K69_00190.
- 2-devinyl-2-hydroxyethylchlorophyllide a + 2 H+ + Reducedferredoxin <=> 3-Hydroxyethylbacteriochlorophyllide a + Oxidizedferredoxin in the cytosol. 3-hydroxyethylbacteriochlorophyllide-a:ferredoxin oxidoreductase, encoded by rbl:B6K69_00190.
- Cobalt-precorrin 8 <=> H+ + Cobyrinate in the cytosol. precorrin-8X methylmutase (EC 5.4.1.2, 5.4.99.60), encoded by bpro:PMF13cell1_04253.

Subsystem: Porphyrin and chlorophyll metabolism